A KEGG organism pathway
Organism: Roseomonas sp. FDAARGOS_362 (Prokaryotes > Bacteria > Alphaproteobacteria > Roseomonas)
Projected from a reference pathway through KEGG orthologs, so not all of it need apply to this organism.

## Reaction sequence 1
1. Pyruvate => (S)-2-Acetolactate. (S)-2-Acetolactate + CO2 <=> 2 Pyruvate (R00226, EC 2.2.1.6). Catalysed by acetolactate synthase I/II/III large subunit: CTJ15_01755, CTJ15_11980, CTJ15_11995, CTJ15_15190, CTJ15_17695; acetolactate synthase I/III small subunit: CTJ15_11990.
2. (S)-2-Acetolactate <=> 3-Hydroxy-3-methyl-2-oxobutanoic acid (R05071, EC 1.1.1.86). Catalysed by ketol-acid reductoisomerase: CTJ15_11985.
3. 3-Hydroxy-3-methyl-2-oxobutanoic acid => (R)-2,3-Dihydroxy-3-methylbutanoate. (R)-2,3-Dihydroxy-3-methylbutanoate + NADP+ <=> 3-Hydroxy-3-methyl-2-oxobutanoic acid + NADPH + H+ (R04440, EC 1.1.1.86). Catalysed by ketol-acid reductoisomerase: CTJ15_11985.
  Alternative to steps 2-3: (S)-2-Acetolactate => (R)-2,3-Dihydroxy-3-methylbutanoate. (R)-2,3-Dihydroxy-3-methylbutanoate + NADP+ <=> (S)-2-Acetolactate + NADPH + H+ (R04439, EC 1.1.1.86). Catalysed by ketol-acid reductoisomerase: CTJ15_11985.
4. (R)-2,3-Dihydroxy-3-methylbutanoate => 3-Methyl-2-oxobutanoic acid. (R)-2,3-Dihydroxy-3-methylbutanoate <=> 3-Methyl-2-oxobutanoic acid + H2O (R04441, EC 4.2.1.9). Catalysed by dihydroxy-acid dehydratase: ilvD (CTJ15_09120), CTJ15_15360.
5. 3-Methyl-2-oxobutanoic acid <=> L-Valine. L-Valine + 2-Oxoglutarate <=> 3-Methyl-2-oxobutanoic acid + L-Glutamate (R01214, EC 2.6.1.42). Catalysed by branched-chain amino acid aminotransferase: CTJ15_21620, CTJ15_22060, CTJ15_22230.
6. New starting compound: 2-Oxobutanoate => (S)-2-Aceto-2-hydroxybutanoate. Pyruvate + 2-Oxobutanoate <=> (S)-2-Aceto-2-hydroxybutanoate + CO2 (R08648, EC 2.2.1.6). Catalysed by acetolactate synthase I/II/III large subunit: CTJ15_01755, CTJ15_11980, CTJ15_11995, CTJ15_15190, CTJ15_17695; acetolactate synthase I/III small subunit: CTJ15_11990.
7. (S)-2-Aceto-2-hydroxybutanoate <=> (R)-3-Hydroxy-3-methyl-2-oxopentanoate (R05069, EC 1.1.1.86). Catalysed by ketol-acid reductoisomerase: CTJ15_11985.
8. (R)-3-Hydroxy-3-methyl-2-oxopentanoate => (R)-2,3-Dihydroxy-3-methylpentanoate. (R)-2,3-Dihydroxy-3-methylpentanoate + NADP+ <=> (R)-3-Hydroxy-3-methyl-2-oxopentanoate + NADPH + H+ (R05068, EC 1.1.1.86). Catalysed by ketol-acid reductoisomerase: CTJ15_11985.
9. (R)-2,3-Dihydroxy-3-methylpentanoate => (S)-3-Methyl-2-oxopentanoic acid. (R)-2,3-Dihydroxy-3-methylpentanoate <=> (S)-3-Methyl-2-oxopentanoic acid + H2O (R05070, EC 4.2.1.9). Catalysed by dihydroxy-acid dehydratase: ilvD, CTJ15_15360.
10. (S)-3-Methyl-2-oxopentanoic acid <=> L-Isoleucine. L-Isoleucine + 2-Oxoglutarate <=> (S)-3-Methyl-2-oxopentanoic acid + L-Glutamate (R02199, EC 2.6.1.42). Catalysed by branched-chain amino acid aminotransferase: CTJ15_21620, CTJ15_22060, CTJ15_22230.

## Reaction sequence 2
1. L-Aspartate => 4-Phospho-L-aspartate. ATP + L-Aspartate <=> ADP + 4-Phospho-L-aspartate (R00480, EC 2.7.2.4). Catalysed by aspartate kinase: CTJ15_09935.
2. 4-Phospho-L-aspartate => L-Aspartate 4-semialdehyde. L-Aspartate 4-semialdehyde + Orthophosphate + NADP+ <=> 4-Phospho-L-aspartate + NADPH + H+ (R02291, EC 1.2.1.11). Catalysed by aspartate-semialdehyde dehydrogenase: CTJ15_12040, CTJ15_14770.
3. L-Aspartate 4-semialdehyde => (2S,4S)-4-Hydroxy-2,3,4,5-tetrahydrodipicolinate. L-Aspartate 4-semialdehyde + Pyruvate <=> (2S,4S)-4-Hydroxy-2,3,4,5-tetrahydrodipicolinate + H2O (R10147, EC 4.3.3.7). Catalysed by 4-hydroxy-tetrahydrodipicolinate synthase: CTJ15_00700, CTJ15_01150, CTJ15_01595, CTJ15_01745, dapA (CTJ15_08330), CTJ15_08495, CTJ15_11345, CTJ15_20730.
4. (2S,4S)-4-Hydroxy-2,3,4,5-tetrahydrodipicolinate => 2,3,4,5-Tetrahydrodipicolinate. 2,3,4,5-Tetrahydrodipicolinate + NAD+ + H2O <=> (2S,4S)-4-Hydroxy-2,3,4,5-tetrahydrodipicolinate + NADH + H+ (R04198, EC 1.17.1.8). Catalysed by 4-hydroxy-tetrahydrodipicolinate reductase: CTJ15_16955. Alternatively: 2,3,4,5-Tetrahydrodipicolinate + NADP+ + H2O <=> (2S,4S)-4-Hydroxy-2,3,4,5-tetrahydrodipicolinate + NADPH + H+ (R04199, EC 1.17.1.8). Catalysed by 4-hydroxy-tetrahydrodipicolinate reductase: CTJ15_16955.
5. 2,3,4,5-Tetrahydrodipicolinate => N-Succinyl-2-L-amino-6-oxoheptanedioate. Succinyl-CoA + 2,3,4,5-Tetrahydrodipicolinate + H2O <=> CoA + N-Succinyl-2-L-amino-6-oxoheptanedioate (R04365, EC 2.3.1.117). Catalysed by 2,3,4,5-tetrahydropyridine-2,6-dicarboxylate N-succinyltransferase: dapD (CTJ15_10325).
6. N-Succinyl-2-L-amino-6-oxoheptanedioate => N-Succinyl-LL-2,6-diaminoheptanedioate. N-Succinyl-LL-2,6-diaminoheptanedioate + 2-Oxoglutarate <=> N-Succinyl-2-L-amino-6-oxoheptanedioate + L-Glutamate (R04475, EC 2.6.1.17). Catalysed by acetylornithine/N-succinyldiaminopimelate aminotransferase: CTJ15_12640; N-succinyldiaminopimelate aminotransferase: CTJ15_10660.
7. N-Succinyl-LL-2,6-diaminoheptanedioate => LL-2,6-Diaminoheptanedioate. N-Succinyl-LL-2,6-diaminoheptanedioate + H2O <=> Succinate + LL-2,6-Diaminoheptanedioate (R02734, EC 3.5.1.18). Catalysed by succinyl-diaminopimelate desuccinylase: CTJ15_00075, CTJ15_10320.
8. LL-2,6-Diaminoheptanedioate <=> meso-2,6-Diaminoheptanedioate (R02735, EC 5.1.1.7). Catalysed by diaminopimelate epimerase: CTJ15_17565.
9. meso-2,6-Diaminoheptanedioate => L-Lysine. meso-2,6-Diaminoheptanedioate <=> L-Lysine + CO2 (R00451, EC 4.1.1.20). Catalysed by diaminopimelate decarboxylase: lysA (CTJ15_19435).

## Reaction sequence 3
1. 5-Phospho-alpha-D-ribose 1-diphosphate => 1-(5-Phospho-D-ribosyl)-ATP. 1-(5-Phospho-D-ribosyl)-ATP + Diphosphate <=> ATP + 5-Phospho-alpha-D-ribose 1-diphosphate (R01071, EC 2.4.2.17). Catalysed by ATP phosphoribosyltransferase: CTJ15_05085; ATP phosphoribosyltransferase regulatory subunit: CTJ15_06655.
2. 1-(5-Phospho-D-ribosyl)-ATP => Phosphoribosyl-AMP. 1-(5-Phospho-D-ribosyl)-ATP + H2O <=> Phosphoribosyl-AMP + Diphosphate (R04035, EC 3.6.1.31). Catalysed by phosphoribosyl-ATP pyrophosphohydrolase: CTJ15_20960.
3. Phosphoribosyl-AMP => 5-(5-Phospho-D-ribosylaminoformimino)-1-(5-phosphoribosyl)-imidazole-4-carboxamide. Phosphoribosyl-AMP + H2O <=> 5-(5-Phospho-D-ribosylaminoformimino)-1-(5-phosphoribosyl)-imidazole-4-carboxamide (R04037, EC 3.5.4.19). Catalysed by phosphoribosyl-AMP cyclohydrolase: CTJ15_06720.
4. 5-(5-Phospho-D-ribosylaminoformimino)-1-(5-phosphoribosyl)-imidazole-4-carboxamide <=> N-(5'-Phospho-D-1'-ribulosylformimino)-5-amino-1-(5''-phospho-D-ribosyl)-4-imidazolecarboxamide (R04640, EC 5.3.1.16). Catalysed by phosphoribosylformimino-5-aminoimidazole carboxamide ribotide isomerase: hisA (CTJ15_20995).
5. N-(5'-Phospho-D-1'-ribulosylformimino)-5-amino-1-(5''-phospho-D-ribosyl)-4-imidazolecarboxamide => D-erythro-1-(Imidazol-4-yl)glycerol 3-phosphate. N-(5'-Phospho-D-1'-ribulosylformimino)-5-amino-1-(5''-phospho-D-ribosyl)-4-imidazolecarboxamide + L-Glutamine <=> D-erythro-1-(Imidazol-4-yl)glycerol 3-phosphate + 1-(5'-Phosphoribosyl)-5-amino-4-imidazolecarboxamide + L-Glutamate (R04558, EC 4.3.2.10). Catalysed by imidazole glycerol-phosphate synthase subunit HisF: CTJ15_20965; imidazole glycerol-phosphate synthase subunit HisH: CTJ15_21005.
6. D-erythro-1-(Imidazol-4-yl)glycerol 3-phosphate => 3-(Imidazol-4-yl)-2-oxopropyl phosphate. D-erythro-1-(Imidazol-4-yl)glycerol 3-phosphate <=> 3-(Imidazol-4-yl)-2-oxopropyl phosphate + H2O (R03457, EC 4.2.1.19). Catalysed by imidazoleglycerol-phosphate dehydratase: CTJ15_21015.
7. 3-(Imidazol-4-yl)-2-oxopropyl phosphate => L-Histidinol phosphate. L-Histidinol phosphate + 2-Oxoglutarate <=> 3-(Imidazol-4-yl)-2-oxopropyl phosphate + L-Glutamate (R03243, EC 2.6.1.9). Catalysed by histidinol-phosphate aminotransferase: CTJ15_17280.
8. L-Histidinol phosphate => L-Histidinol. L-Histidinol phosphate + H2O <=> L-Histidinol + Orthophosphate (R03013, EC 3.1.3.15). Catalysed by histidinol-phosphatase: CTJ15_19620.
9. L-Histidinol => L-Histidinal. L-Histidinol + NAD+ <=> L-Histidinal + NADH + H+ (R03012, EC 1.1.1.23). Catalysed by histidinol dehydrogenase: hisD (CTJ15_05080).
10. L-Histidinal => L-Histidine. L-Histidinal + H2O + NAD+ <=> L-Histidine + NADH + H+ (R01163, EC 1.1.1.23). Catalysed by histidinol dehydrogenase: hisD.

## Reaction sequence 4
1. Phosphoenolpyruvate + D-Erythrose 4-phosphate => 2-Dehydro-3-deoxy-D-arabino-heptonate 7-phosphate. Phosphoenolpyruvate + D-Erythrose 4-phosphate + H2O <=> 2-Dehydro-3-deoxy-D-arabino-heptonate 7-phosphate + Orthophosphate (R01826, EC 2.5.1.54). Catalysed by 3-deoxy-7-phosphoheptulonate synthase: CTJ15_05295.
2. 2-Dehydro-3-deoxy-D-arabino-heptonate 7-phosphate => 3-Dehydroquinate. 2-Dehydro-3-deoxy-D-arabino-heptonate 7-phosphate <=> 3-Dehydroquinate + Orthophosphate (R03083, EC 4.2.3.4). Catalysed by shikimate kinase / 3-dehydroquinate synthase: CTJ15_04980.
3. 3-Dehydroquinate => 3-Dehydroshikimate. 3-Dehydroquinate <=> 3-Dehydroshikimate + H2O (R03084, EC 4.2.1.10). Catalysed by 3-dehydroquinate dehydratase II: aroQ (CTJ15_06195), aroQ (CTJ15_17235).
4. 3-Dehydroshikimate => Shikimate. Shikimate + NADP+ <=> 3-Dehydroshikimate + NADPH + H+ (R02413, EC 1.1.1.25). Catalysed by shikimate dehydrogenase: CTJ15_15980, CTJ15_19930.
5. Shikimate => Shikimate 3-phosphate. ATP + Shikimate <=> ADP + Shikimate 3-phosphate (R02412, EC 2.7.1.71). Catalysed by shikimate kinase / 3-dehydroquinate synthase: CTJ15_04980.
6. Shikimate 3-phosphate => 5-O-(1-Carboxyvinyl)-3-phosphoshikimate. Phosphoenolpyruvate + Shikimate 3-phosphate <=> Orthophosphate + 5-O-(1-Carboxyvinyl)-3-phosphoshikimate (R03460, EC 2.5.1.19). Catalysed by 3-phosphoshikimate 1-carboxyvinyltransferase: CTJ15_15545, CTJ15_20150.
7. 5-O-(1-Carboxyvinyl)-3-phosphoshikimate => Chorismate. 5-O-(1-Carboxyvinyl)-3-phosphoshikimate <=> Chorismate + Orthophosphate (R01714, EC 4.2.3.5). Catalysed by chorismate synthase: CTJ15_10115.

## Reaction sequence 5
1. Chorismate => Anthranilate. Chorismate + Ammonia <=> Anthranilate + Pyruvate + H2O (R00985, EC 4.1.3.27). Catalysed by anthranilate synthase: CTJ15_20600. Alternatively: Chorismate + L-Glutamine <=> Anthranilate + Pyruvate + L-Glutamate (R00986, EC 4.1.3.27). Catalysed by anthranilate synthase: CTJ15_20600.
2. Anthranilate => N-(5-Phospho-D-ribosyl)anthranilate. N-(5-Phospho-D-ribosyl)anthranilate + Diphosphate <=> Anthranilate + 5-Phospho-alpha-D-ribose 1-diphosphate (R01073, EC 2.4.2.18). Catalysed by anthranilate phosphoribosyltransferase: trpD (CTJ15_08365).
3. N-(5-Phospho-D-ribosyl)anthranilate <=> 1-(2-Carboxyphenylamino)-1-deoxy-D-ribulose 5-phosphate (R03509, EC 5.3.1.24). Catalysed by phosphoribosylanthranilate isomerase: CTJ15_16980.
4. 1-(2-Carboxyphenylamino)-1-deoxy-D-ribulose 5-phosphate => Indoleglycerol phosphate. 1-(2-Carboxyphenylamino)-1-deoxy-D-ribulose 5-phosphate <=> Indoleglycerol phosphate + CO2 + H2O (R03508, EC 4.1.1.48). Catalysed by indole-3-glycerol phosphate synthase: CTJ15_08360.
5. Indoleglycerol phosphate => L-Tryptophan. L-Serine + Indoleglycerol phosphate <=> L-Tryptophan + D-Glyceraldehyde 3-phosphate + H2O (R02722, EC 4.2.1.20). Catalysed by tryptophan synthase alpha chain: CTJ15_15500; tryptophan synthase beta chain: trpB (CTJ15_15495).

## Reaction sequence 6
1. L-Glutamate => N-Acetyl-L-glutamate. Acetyl-CoA + L-Glutamate <=> CoA + N-Acetyl-L-glutamate (R00259, EC 2.3.1.1). Catalysed by glutamate N-acetyltransferase / amino-acid N-acetyltransferase: CTJ15_05045.
2. N-Acetyl-L-glutamate => N-Acetyl-L-glutamate 5-phosphate. ATP + N-Acetyl-L-glutamate <=> ADP + N-Acetyl-L-glutamate 5-phosphate (R02649, EC 2.7.2.8). Catalysed by acetylglutamate kinase: argB (CTJ15_10330).
3. N-Acetyl-L-glutamate 5-phosphate => N-Acetyl-L-glutamate 5-semialdehyde. N-Acetyl-L-glutamate 5-semialdehyde + Orthophosphate + NADP+ <=> N-Acetyl-L-glutamate 5-phosphate + NADPH + H+ (R03443, EC 1.2.1.38). Catalysed by N-acetyl-gamma-glutamyl-phosphate reductase: argC (CTJ15_10500), CTJ15_22835.
4. N-Acetyl-L-glutamate 5-semialdehyde => N-Acetylornithine. N-Acetylornithine + 2-Oxoglutarate <=> N-Acetyl-L-glutamate 5-semialdehyde + L-Glutamate (R02283, EC 2.6.1.11). Catalysed by acetylornithine/N-succinyldiaminopimelate aminotransferase: CTJ15_12640.
5. N-Acetylornithine => L-Ornithine. N-Acetylornithine + H2O <=> Acetate + L-Ornithine (R00669, EC 3.5.1.16). Catalysed by acetylornithine deacetylase: CTJ15_05485, CTJ15_08695, CTJ15_14910. Alternatively: N-Acetylornithine + L-Glutamate <=> L-Ornithine + N-Acetyl-L-glutamate (R02282, EC 2.3.1.35). Catalysed by glutamate N-acetyltransferase / amino-acid N-acetyltransferase: CTJ15_05045.

## Reaction sequence 7
1. Glycerone phosphate <=> D-Glyceraldehyde 3-phosphate. D-Glyceraldehyde 3-phosphate <=> Glycerone phosphate (R01015, EC 5.3.1.1). Catalysed by triosephosphate isomerase (TIM): CTJ15_08375.
2. D-Glyceraldehyde 3-phosphate <=> 3-Phospho-D-glyceroyl phosphate. D-Glyceraldehyde 3-phosphate + Orthophosphate + NAD+ <=> 3-Phospho-D-glyceroyl phosphate + NADH + H+ (R01061, EC 1.2.1.12). Catalysed by glyceraldehyde 3-phosphate dehydrogenase (phosphorylating): gap (CTJ15_10415).
3. 3-Phospho-D-glyceroyl phosphate <=> 3-Phospho-D-glycerate. ATP + 3-Phospho-D-glycerate <=> ADP + 3-Phospho-D-glyceroyl phosphate (R01512, EC 2.7.2.3). Catalysed by phosphoglycerate kinase: pgk (CTJ15_10430).
4. 3-Phospho-D-glycerate <=> 2-Phospho-D-glycerate. 2-Phospho-D-glycerate <=> 3-Phospho-D-glycerate (R01518, EC 5.4.2.11, 5.4.2.12). Catalysed by 2,3-bisphosphoglycerate-independent phosphoglycerate mutase: CTJ15_20515; 2,3-bisphosphoglycerate-dependent phosphoglycerate mutase: CTJ15_22180.
5. 2-Phospho-D-glycerate <=> Phosphoenolpyruvate. 2-Phospho-D-glycerate <=> Phosphoenolpyruvate + H2O (R00658, EC 4.2.1.11). Catalysed by enolase 1/2/3: CTJ15_08400.
6. Phosphoenolpyruvate => Pyruvate. ATP + Pyruvate <=> ADP + Phosphoenolpyruvate (R00200, EC 2.7.1.40). Catalysed by pyruvate kinase: pyk (CTJ15_11025), CTJ15_17190.

## Reaction sequence 8
1. L-Aspartate => 4-Phospho-L-aspartate. Reaction R00480 (CTJ15_09935), as in step 1 of reaction sequence 2.
2. 4-Phospho-L-aspartate => L-Aspartate 4-semialdehyde. Reaction R02291 (CTJ15_12040, CTJ15_14770), as in step 2 of reaction sequence 2.
3. L-Aspartate 4-semialdehyde => L-Homoserine. L-Homoserine + NAD+ <=> L-Aspartate 4-semialdehyde + NADH + H+ (R01773, EC 1.1.1.3). Catalysed by homoserine dehydrogenase: CTJ15_10460. Alternatively: L-Homoserine + NADP+ <=> L-Aspartate 4-semialdehyde + NADPH + H+ (R01775, EC 1.1.1.3). Catalysed by homoserine dehydrogenase: CTJ15_10460.
4. L-Homoserine => O-Phospho-L-homoserine. ATP + L-Homoserine <=> ADP + O-Phospho-L-homoserine (R01771, EC 2.7.1.39). Catalysed by homoserine kinase type II: CTJ15_21450.
5. O-Phospho-L-homoserine => L-Threonine. O-Phospho-L-homoserine + H2O <=> L-Threonine + Orthophosphate (R01466, EC 4.2.3.1). Catalysed by threonine synthase: CTJ15_05490, CTJ15_15640.

## Reaction sequence 9
1. D-Fructose 6-phosphate + D-Glyceraldehyde 3-phosphate <=> D-Erythrose 4-phosphate + D-Xylulose 5-phosphate (R01067, EC 2.2.1.1). Catalysed by transketolase: tkt (CTJ15_10410).
2. D-Erythrose 4-phosphate + D-Fructose 6-phosphate <=> Sedoheptulose 7-phosphate + D-Glyceraldehyde 3-phosphate. Sedoheptulose 7-phosphate + D-Glyceraldehyde 3-phosphate <=> D-Erythrose 4-phosphate + D-Fructose 6-phosphate (R08575, EC 2.2.1.2). Catalysed by transaldolase: fsa (CTJ15_20445).
3. Sedoheptulose 7-phosphate + D-Glyceraldehyde 3-phosphate <=> D-Ribose 5-phosphate + D-Xylulose 5-phosphate (R01641, EC 2.2.1.1). Catalysed by transketolase: tkt.
4. D-Xylulose 5-phosphate <=> D-Ribulose 5-phosphate. D-Ribulose 5-phosphate <=> D-Xylulose 5-phosphate (R01529, EC 5.1.3.1). Catalysed by ribulose-phosphate 3-epimerase: CTJ15_13285.
5. D-Ribulose 5-phosphate <=> D-Ribose 5-phosphate. D-Ribose 5-phosphate <=> D-Ribulose 5-phosphate (R01056, EC 5.3.1.6). Catalysed by ribose 5-phosphate isomerase B: rpiB (CTJ15_08600).

## Reaction sequence 10
1. 3-Phospho-D-glycerate <=> 3-Phosphonooxypyruvate. 3-Phospho-D-glycerate + NAD+ <=> 3-Phosphonooxypyruvate + NADH + H+ (R01513, EC 1.1.1.95). Catalysed by D-3-phosphoglycerate dehydrogenase / 2-oxoglutarate reductase: CTJ15_00340, CTJ15_00695, CTJ15_04745, CTJ15_15195, CTJ15_17945.
2. 3-Phosphonooxypyruvate <=> O-Phospho-L-serine. O-Phospho-L-serine + 2-Oxoglutarate <=> 3-Phosphonooxypyruvate + L-Glutamate (R04173, EC 2.6.1.52). Catalysed by phosphoserine aminotransferase: CTJ15_06645.
3. O-Phospho-L-serine => L-Serine. O-Phospho-L-serine + H2O <=> L-Serine + Orthophosphate (R00582, EC 3.1.3.3). Catalysed by phosphoserine phosphatase: serB (CTJ15_12005).

## Reaction sequence 11
1. Oxaloacetate + Acetyl-CoA => Citrate. Citrate + CoA <=> Acetyl-CoA + H2O + Oxaloacetate (R00351, EC 2.3.3.1, 2.3.3.5). Catalysed by citrate synthase: CTJ15_00115, gltA (CTJ15_05415); 2-methylcitrate synthase: CTJ15_16400.
2. Citrate => Isocitrate. Citrate <=> cis-Aconitate + H2O (R01325, EC 4.2.1.3). Catalysed by aconitate hydratase: acnA (CTJ15_11465). Then: Isocitrate <=> cis-Aconitate + H2O (R01900, EC 4.2.1.3). Catalysed by aconitate hydratase: acnA. Alternatively: Citrate <=> Isocitrate (R01324, EC 4.2.1.3). Catalysed by aconitate hydratase: acnA.
3. Isocitrate => 2-Oxoglutarate. Isocitrate + NADP+ <=> Oxalosuccinate + NADPH + H+ (R01899, EC 1.1.1.42). Catalysed by isocitrate dehydrogenase: CTJ15_23160. Then: Oxalosuccinate <=> 2-Oxoglutarate + CO2 (R00268, EC 1.1.1.42). Catalysed by isocitrate dehydrogenase: CTJ15_23160. Alternatively: Isocitrate + NADP+ <=> 2-Oxoglutarate + CO2 + NADPH + H+ (R00267, EC 1.1.1.42). Catalysed by isocitrate dehydrogenase: CTJ15_23160.

## Reaction sequence 12
1. L-Glutamate => L-Glutamyl 5-phosphate. ATP + L-Glutamate <=> ADP + L-Glutamyl 5-phosphate (R00239, EC 2.7.2.11). Catalysed by glutamate 5-kinase: CTJ15_15755.
2. L-Glutamyl 5-phosphate => L-Glutamate 5-semialdehyde. L-Glutamate 5-semialdehyde + Orthophosphate + NADP+ <=> L-Glutamyl 5-phosphate + NADPH + H+ (R03313, EC 1.2.1.41). Catalysed by glutamate-5-semialdehyde dehydrogenase: CTJ15_06090.
3. L-Glutamate 5-semialdehyde => (S)-1-Pyrroline-5-carboxylate. L-Glutamate 5-semialdehyde <=> (S)-1-Pyrroline-5-carboxylate + H2O (R03314). Non-enzymatic.
4. (S)-1-Pyrroline-5-carboxylate => L-Proline. L-Proline + NADP+ <=> (S)-1-Pyrroline-5-carboxylate + NADPH + H+ (R01251, EC 1.5.1.2). Catalysed by pyrroline-5-carboxylate reductase: CTJ15_21910.

## Reaction sequence 13
1. Carbamoyl phosphate + L-Ornithine => L-Citrulline. Carbamoyl phosphate + L-Ornithine <=> Orthophosphate + L-Citrulline (R01398, EC 2.1.3.3). Catalysed by ornithine carbamoyltransferase: argF (CTJ15_12635).
2. L-Citrulline + L-Aspartate => N-(L-Arginino)succinate. ATP + L-Citrulline + L-Aspartate <=> AMP + Diphosphate + N-(L-Arginino)succinate (R01954, EC 6.3.4.5). Catalysed by argininosuccinate synthase: CTJ15_19815.
3. N-(L-Arginino)succinate => L-Arginine + Fumarate. N-(L-Arginino)succinate <=> Fumarate + L-Arginine (R01086, EC 4.3.2.1). Catalysed by argininosuccinate lyase: argH (CTJ15_15170).

## Reaction sequence 14
1. L-Serine => O-Acetyl-L-serine. L-Serine + Acetyl-CoA <=> O-Acetyl-L-serine + CoA (R00586, EC 2.3.1.30). Catalysed by serine O-acetyltransferase: cysE (CTJ15_12135).
2. O-Acetyl-L-serine + Hydrogen sulfide => L-Cysteine. O-Acetyl-L-serine + Hydrogen sulfide <=> L-Cysteine + Acetate (R00897, EC 2.5.1.47). Catalysed by cysteine synthase: CTJ15_11295, cysK (CTJ15_13490), cysK (CTJ15_20125).

## Reaction sequence 15 (genes listed for only part of it)
1. L-Aspartate => 4-Phospho-L-aspartate. Reaction R00480 (CTJ15_09935), as in step 1 of reaction sequence 2.
2. 4-Phospho-L-aspartate => L-Aspartate 4-semialdehyde. Reaction R02291 (CTJ15_12040, CTJ15_14770), as in step 2 of reaction sequence 2.
3. L-Aspartate 4-semialdehyde => L-Homoserine. Reaction R01773 (CTJ15_10460), as in step 3 of reaction sequence 8. Alternatively: Reaction R01775 (CTJ15_10460), as in step 3 of reaction sequence 8.
4. L-Homoserine => O-Succinyl-L-homoserine. Succinyl-CoA + L-Homoserine <=> CoA + O-Succinyl-L-homoserine (R01777, EC 2.3.1.46). Catalysed by homoserine O-acetyltransferase/O-succinyltransferase: CTJ15_15310, CTJ15_17970, CTJ15_22845.
5. O-Succinyl-L-homoserine => L-Cystathionine. Reaction R03260. No gene is listed for this step.
6. From the product of step 3: L-Homoserine => O-Phospho-L-homoserine. Reaction R01771 (CTJ15_21450), as in step 4 of reaction sequence 8.
7. O-Phospho-L-homoserine => L-Cystathionine. Reaction R13363. No gene is listed for this step.
8. L-Cystathionine => L-Homocysteine. L-Cystathionine + H2O <=> L-Homocysteine + Ammonia + Pyruvate (R01286, EC 4.4.1.13). Catalysed by cysteine-S-conjugate beta-lyase: metC (CTJ15_06760).
9. L-Homocysteine => L-Methionine. 5-Methyltetrahydrofolate + L-Homocysteine <=> Tetrahydrofolate + L-Methionine (R00946, EC 2.1.1.13). Catalysed by 5-methyltetrahydrofolate--homocysteine methyltransferase: metH (CTJ15_13155).

## Reaction sequence 16
1. Chorismate <=> Prephenate (R01715, EC 5.4.99.5). Catalysed by chorismate mutase: CTJ15_12570; chorismate mutase / prephenate dehydratase: CTJ15_17275.
2. Prephenate => Phenylpyruvate. Prephenate <=> Phenylpyruvate + H2O + CO2 (R01373, EC 4.2.1.51). Catalysed by prephenate dehydratase: CTJ15_19635; chorismate mutase / prephenate dehydratase: CTJ15_17275.
3. Phenylpyruvate => L-Phenylalanine. L-Phenylalanine + 2-Oxoglutarate <=> Phenylpyruvate + L-Glutamate (R00694, EC 2.6.1.1, 2.6.1.9). Catalysed by aspartate aminotransferase: CTJ15_06150, CTJ15_06155; histidinol-phosphate aminotransferase: CTJ15_17280.

## Reaction sequence 17
1. Chorismate => Prephenate. Reaction R01715 (CTJ15_12570, CTJ15_17275), as in step 1 of reaction sequence 16.
2. Prephenate => 3-(4-Hydroxyphenyl)pyruvate. Prephenate + NAD+ <=> 3-(4-Hydroxyphenyl)pyruvate + CO2 + NADH + H+ (R01728, EC 1.3.1.12). Catalysed by cyclohexadieny/prephenate dehydrogenase: CTJ15_17285; prephenate dehydrogenase: CTJ15_09395.
3. 3-(4-Hydroxyphenyl)pyruvate => L-Tyrosine. L-Tyrosine + 2-Oxoglutarate <=> 3-(4-Hydroxyphenyl)pyruvate + L-Glutamate (R00734, EC 2.6.1.1, 2.6.1.9). Catalysed by aspartate aminotransferase: CTJ15_06150, CTJ15_06155; histidinol-phosphate aminotransferase: CTJ15_17280.

## Reaction sequence 18 (genes listed for only part of it)
1. Pyruvate => (R)-2-Methylmalate. Reaction R07399. No gene is listed for this step.
2. (R)-2-Methylmalate => 2-Methylmaleate. (R)-2-Methylmalate <=> 2-Methylmaleate + H2O (R03896, EC 4.2.1.35). Catalysed by 3-isopropylmalate/(R)-2-methylmalate dehydratase large subunit: CTJ15_00380, leuC (CTJ15_09715); 3-isopropylmalate/(R)-2-methylmalate dehydratase small subunit: leuD (CTJ15_09710).
3. 2-Methylmaleate => D-erythro-3-Methylmalate. 2-Methylmaleate + H2O <=> D-erythro-3-Methylmalate (R03898, EC 4.2.1.35). Catalysed by 3-isopropylmalate/(R)-2-methylmalate dehydratase large subunit: CTJ15_00380, leuC; 3-isopropylmalate/(R)-2-methylmalate dehydratase small subunit: leuD.
4. D-erythro-3-Methylmalate => 2-Oxobutanoate. 2-Oxobutanoate + CO2 + NADH + H+ <=> D-erythro-3-Methylmalate + NAD+ (R00994, EC 1.1.1.85). Catalysed by 3-isopropylmalate dehydrogenase: leuB (CTJ15_09705).

## Reaction sequence 19 (genes listed for only part of it)
1. D-Ribulose 5-phosphate + Formaldehyde <=> D-arabino-Hex-3-ulose 6-phosphate. Reaction R05338. No gene is listed for this step.
2. D-arabino-Hex-3-ulose 6-phosphate <=> D-Fructose 6-phosphate. Reaction R05339. No gene is listed for this step.
3. D-Fructose 6-phosphate <=> D-Fructose 1,6-bisphosphate. ATP + D-Fructose 6-phosphate <=> ADP + D-Fructose 1,6-bisphosphate (R00756, EC 2.7.1.11). Catalysed by 6-phosphofructokinase 2: CTJ15_06350.
4. D-Fructose 1,6-bisphosphate <=> D-Glyceraldehyde 3-phosphate. D-Fructose 1,6-bisphosphate <=> Glycerone phosphate + D-Glyceraldehyde 3-phosphate (R01068, EC 4.1.2.13). Catalysed by fructose-bisphosphate aldolase, class II: CTJ15_16205; fructose-bisphosphate aldolase, class I: CTJ15_06495.

## Further reactions
  N-Acetyl-L-citrulline => L-Citrulline. N-Acetyl-L-citrulline + H2O <=> Acetate + L-Citrulline (R09107, EC 3.5.1.16). Catalysed by acetylornithine deacetylase: CTJ15_05485, CTJ15_08695, CTJ15_14910.
  L-Threonine => 2-Oxobutanoate. L-Threonine <=> 2-Oxobutanoate + Ammonia (R00996, EC 4.3.1.19). Catalysed by threonine dehydratase: CTJ15_22750.
  L-Methionine => S-Adenosyl-L-methionine. Orthophosphate + Diphosphate + S-Adenosyl-L-methionine <=> ATP + L-Methionine + H2O (R00177, EC 2.5.1.6). Catalysed by S-adenosylmethionine synthetase: CTJ15_16865.
  S-Adenosyl-L-homocysteine => S-Ribosyl-L-homocysteine. S-Adenosyl-L-homocysteine + H2O <=> S-Ribosyl-L-homocysteine + Adenine (R00194, EC 3.2.2.9). Catalysed by adenosylhomocysteine nucleosidase: CTJ15_07685.
  L-Arginine => L-Ornithine + Urea. L-Arginine + H2O <=> L-Ornithine + Urea (R00551, EC 3.5.3.1). Catalysed by arginase: rocF (CTJ15_18360).
  L-Arogenate => L-Tyrosine. L-Arogenate + NAD+ <=> L-Tyrosine + CO2 + NADH + H+ (R00732, EC 1.3.1.43). Catalysed by cyclohexadieny/prephenate dehydrogenase: CTJ15_17285.
  L-Arogenate => L-Phenylalanine. L-Arogenate <=> L-Phenylalanine + H2O + CO2 (R00691, EC 4.2.1.51). Catalysed by prephenate dehydratase: CTJ15_19635; chorismate mutase / prephenate dehydratase: CTJ15_17275.
  D-Ribose 5-phosphate => 5-Phospho-alpha-D-ribose 1-diphosphate. ATP + D-Ribose 5-phosphate <=> AMP + 5-Phospho-alpha-D-ribose 1-diphosphate (R01049, EC 2.7.6.1). Catalysed by ribose-phosphate pyrophosphokinase: CTJ15_22160.
  3-Methyl-2-oxobutanoic acid => alpha-Isopropylmalate. alpha-Isopropylmalate + CoA <=> Acetyl-CoA + 3-Methyl-2-oxobutanoic acid + H2O (R01213, EC 2.3.3.13). Catalysed by 2-isopropylmalate synthase: CTJ15_06265.
  alpha-Isopropylmalate => (2R,3S)-3-Isopropylmalate. (2R,3S)-3-Isopropylmalate <=> alpha-Isopropylmalate (R10170, EC 4.2.1.33). Catalysed by 3-isopropylmalate/(R)-2-methylmalate dehydratase large subunit: CTJ15_00380, leuC; 3-isopropylmalate/(R)-2-methylmalate dehydratase small subunit: leuD.
  (2R,3S)-3-Isopropylmalate => 4-Methyl-2-oxopentanoate. (2R,3S)-3-Isopropylmalate + NAD+ <=> 4-Methyl-2-oxopentanoate + CO2 + NADH + H+ (R10052, EC 1.1.1.85). Catalysed by 3-isopropylmalate dehydrogenase: leuB.
  L-Aspartate <=> Oxaloacetate. L-Aspartate + 2-Oxoglutarate <=> Oxaloacetate + L-Glutamate (R00355, EC 2.6.1.1). Catalysed by aspartate aminotransferase: CTJ15_06150, CTJ15_06155.
  L-Aspartate => L-Alanine. L-Aspartate <=> L-Alanine + CO2 (R00397, EC 4.1.1.12). Catalysed by aspartate 4-decarboxylase: CTJ15_14925.
  L-Aspartate => L-Asparagine. ATP + L-Aspartate + L-Glutamine + H2O <=> AMP + Diphosphate + L-Asparagine + L-Glutamate (R00578, EC 6.3.5.4). Catalysed by asparagine synthase (glutamine-hydrolysing): asnB (CTJ15_05605).
  L-Glutamate => L-Glutamine. ATP + L-Glutamate + Ammonia <=> ADP + Orthophosphate + L-Glutamine (R00253, EC 6.3.1.2). Catalysed by glutamine synthetase: glnA (CTJ15_10670).
  L-Glutamine => L-Glutamate. 2 L-Glutamate + NADP+ <=> L-Glutamine + 2-Oxoglutarate + NADPH + H+ (R00114, EC 1.4.1.13). Catalysed by glutamate synthase (NADPH) large chain: CTJ15_10225; glutamate synthase (NADPH) small chain: CTJ15_10230.
  L-Threonine <=> Glycine. L-Threonine <=> Glycine + Acetaldehyde (R00751, EC 4.1.2.48). Catalysed by threonine aldolase: CTJ15_08470.
  Glycine <=> L-Serine. 5,10-Methylenetetrahydrofolate + Glycine + H2O <=> Tetrahydrofolate + L-Serine (R00945, EC 2.1.2.1). Catalysed by glycine hydroxymethyltransferase: glyA (CTJ15_08605).
  L-Serine => Pyruvate. L-Serine <=> Pyruvate + Ammonia (R00220, EC 4.3.1.17, 4.3.1.19). Catalysed by L-serine dehydratase: CTJ15_17060; threonine dehydratase: CTJ15_22750.
  L-Ornithine => L-Proline. L-Ornithine <=> L-Proline + Ammonia (R00671, EC 4.3.1.12). Catalysed by ornithine cyclodeaminase: CTJ15_18365.
  (S)-1-Pyrroline-5-carboxylate => L-Proline. L-Proline + NAD+ <=> (S)-1-Pyrroline-5-carboxylate + NADH + H+ (R01248, EC 1.5.1.2). Catalysed by pyrroline-5-carboxylate reductase: CTJ15_21910.
  O-Phospho-L-serine => L-Cysteine. O-Phospho-L-serine + Hydrogen sulfide <=> L-Cysteine + Orthophosphate (R07274, EC 2.5.1.47). Catalysed by cysteine synthase: CTJ15_11295, cysK.
  L-Histidinol => L-Histidine. L-Histidinol + 2 NAD+ + H2O <=> L-Histidine + 2 NADH + 2 H+ (R01158, EC 1.1.1.23). Catalysed by histidinol dehydrogenase: hisD.
  L-Leucine <=> 4-Methyl-2-oxopentanoate. L-Leucine + 2-Oxoglutarate <=> 4-Methyl-2-oxopentanoate + L-Glutamate (R01090, EC 2.6.1.42). Catalysed by branched-chain amino acid aminotransferase: CTJ15_21620, CTJ15_22060, CTJ15_22230.

Name of this pathway: Biosynthesis of amino acids - Roseomonas sp. FDAARGOS_362
KEGG pathway ros01230
Class: Pathway map

This map presents a modular architecture of the biosynthesis pathways of twenty amino acids, which may be viewed as consisting of the core part and its extensions. The core part is the KEGG module for conversion of three-carbon compounds from glyceraldehyde-3P to pyruvate, together with the pathways around serine and glycine. This KEGG module is the most conserved one in the KEGG MODULE database and is found in almost all the completely sequenced genomes. The extensions are the pathways containing the reaction modules RM001, RM033, RM032, and RM002 for biosynthesis of branched-chain amino acids (left) and basic amino acids (bottom), and the pathways for biosynthesis of histidine and aromatic amino acids (top right). It is interesting to note that the so-called essential amino acids that cannot be synthesized in human and other organisms generally appear in these extensions. Furthermore, the bottom extension of basic amino acids appears to be most divergent containing multiple pathways for lysine biosynthesis and multiple gene sets for arginine biosynthesis.

## Modules complete in this genome
  Valine/isoleucine biosynthesis, pyruvate => valine / 2-oxobutanoate => isoleucine (M00019)
  Serine biosynthesis, glycerate-3P => serine (M00020)
  Cysteine biosynthesis, serine => cysteine (M00021)
  Shikimate pathway, phosphoenolpyruvate + erythrose-4P => chorismate (M00022)
  Tryptophan biosynthesis, chorismate => tryptophan (M00023)
  Histidine biosynthesis, PRPP => histidine (M00026)
  Ornithine biosynthesis, glutamate => ornithine (M00028)
  Citrate cycle, first carbon oxidation, oxaloacetate => 2-oxoglutarate (M00010)
  Glycolysis, core module involving three-carbon compounds (M00002)
  PRPP biosynthesis, ribose-5P => PRPP (M00005)
  Pentose phosphate pathway, non-oxidative phase, fructose-6P => ribose-5P (M00007)
  Proline biosynthesis, glutamate => proline (M00015)
  Lysine biosynthesis, succinyl-DAP pathway, aspartate => lysine (M00016)
  Threonine biosynthesis, aspartate => homoserine => threonine (M00018)
  Isoleucine biosynthesis, threonine => 2-oxobutanoate => isoleucine (M00570)
  Leucine biosynthesis, 2-oxoisovalerate => 2-oxoisocaproate (M00432)
  Arginine biosynthesis, ornithine => arginine (M00844)
